Glutathione metabolism - Trypanosoma brucei gambiense
KEGG pathway tbg00480
Organism: Trypanosoma brucei gambiense (Eukaryotes > Protists > Euglenozoa > Kinetoplasts)
Derived from the reference map by orthology, which does not show that the pathway is active here.
Class: Metabolism > Metabolism of other amino acids

[Glutathione biosynthesis, glutamate => glutathione (module M00118, partly present)]
1. L-Glutamate => gamma-L-Glutamyl-L-cysteine. ATP + L-Glutamate + L-Cysteine <=> ADP + Orthophosphate + gamma-L-Glutamyl-L-cysteine (R00894, EC 6.3.2.2). Catalysed by glutamate---cysteine ligase catalytic subunit: TbgDal_X14910.
2. gamma-L-Glutamyl-L-cysteine => Glutathione. ATP + gamma-L-Glutamyl-L-cysteine + Glycine <=> ADP + Orthophosphate + Glutathione (R00497, EC 6.3.2.3). Catalysed by glutathione synthase: TbgDal_VII4490.

[Further reactions]
* Glutathione => Glutathione disulfide. Hydrogen peroxide + 2 Glutathione <=> Glutathione disulfide + 2 H2O (R00274, EC 1.11.1.9). Catalysed by glutathione peroxidase: TbgDal_XI17850.
* Cys-Gly => Glycine + L-Cysteine. Cys-Gly + H2O <=> L-Cysteine + Glycine (R00899, EC 3.4.11.1). Catalysed by leucyl aminopeptidase: TbgDal_VIII2770.
* Spermidine + Glutathione => Glutathionylspermidine. ATP + Glutathione + Spermidine <=> ADP + Orthophosphate + Glutathionylspermidine (R01917, EC 6.3.1.9). Catalysed by trypanothione synthetase/amidase: TbgDal_II2440.
* Glutathionylspermidine => Spermidine + Glutathione. Glutathionylspermidine + H2O <=> Glutathione + Spermidine (R01918, EC 3.5.1.-). Catalysed by trypanothione synthetase/amidase: TbgDal_II2440.
* R-S-Cysteinylglycine => S-Substituted L-cysteine + Glycine. R-S-Cysteinylglycine + H2O <=> S-Substituted L-cysteine + Glycine (R04951, EC 3.4.11.1). Catalysed by leucyl aminopeptidase: TbgDal_VIII2770.
* Spermine + Glutathione => Glutathionylspermine. ATP + Glutathione + Spermine <=> ADP + Orthophosphate + Glutathionylspermine (R08352, EC 6.3.1.9). Catalysed by trypanothione synthetase/amidase: TbgDal_II2440.
* Glutathionylspermine => Bis(glutathionyl)spermine. ATP + Glutathione + Glutathionylspermine <=> ADP + Orthophosphate + Bis(glutathionyl)spermine (R08353, EC 6.3.1.9). Catalysed by trypanothione synthetase/amidase: TbgDal_II2440.
* Aminopropylcadaverine + Glutathione => Glutathionylaminopropylcadaverine. ATP + Glutathione + Aminopropylcadaverine <=> ADP + Orthophosphate + Glutathionylaminopropylcadaverine (R08354, EC 6.3.1.9). Catalysed by trypanothione synthetase/amidase: TbgDal_II2440.
* Glutathionylaminopropylcadaverine => Homotrypanothione. ATP + Glutathione + Glutathionylaminopropylcadaverine <=> ADP + Orthophosphate + Homotrypanothione (R08355, EC 6.3.1.9). Catalysed by trypanothione synthetase/amidase: TbgDal_II2440.
* Homotrypanothione => Glutathionylaminopropylcadaverine. Homotrypanothione + H2O <=> Glutathione + Glutathionylaminopropylcadaverine (R08351, EC 3.5.1.-). Catalysed by trypanothione synthetase/amidase: TbgDal_II2440.
* Glutathione <=> Cys-Gly + 5-Oxoproline (R11861, EC 4.3.2.7). Catalysed by glutathione-specific gamma-glutamylcyclotransferase: TbgDal_VII3550.
* Glutathionylspermidine => Trypanothione. ATP + Glutathionylspermidine + Glutathione <=> ADP + Orthophosphate + Trypanothione (R03822, EC 6.3.1.9). Catalysed by trypanothione synthetase/amidase: TbgDal_II2440.
* Trypanothione => Glutathionylspermidine. Trypanothione + H2O <=> Glutathione + Glutathionylspermidine (R08350, EC 3.5.1.-). Catalysed by trypanothione synthetase/amidase: TbgDal_II2440.
* NADPH + Trypanothione disulfide => NADP+ + Trypanothione. Trypanothione + NADP+ <=> Trypanothione disulfide + NADPH + H+ (R03821, EC 1.8.1.12). Catalysed by trypanothione-disulfide reductase: TbgDal_X12680.
* Tryparedoxin => Tryparedoxin disulfide. Tryparedoxin + ROOH <=> Tryparedoxin disulfide + H2O + ROH (R08360, EC 1.11.1.-). Catalysed by cytosolic tryparedoxin peroxidase, trypanosomatid typical 2-Cys peroxiredoxin: TbgDal_IX3050; mitochondrial tryparedoxin peroxidase, trypanosomatid typical 2-Cys peroxiredoxin: TbgDal_VIII1645; glutathione peroxidase-type tryparedoxin peroxidase: TbgDal_VII1090, TbgDal_VII1100.
* Tryparedoxin => Tryparedoxin disulfide. 2'-Deoxyribonucleoside diphosphate + Tryparedoxin disulfide + H2O <=> Ribonucleoside diphosphate + Tryparedoxin (R08363, EC 1.17.4.1). Catalysed by ribonucleoside-diphosphate reductase subunit M1: TbgDal_XI8940; ribonucleoside-diphosphate reductase subunit M2: TbgDal_XI14270, TbgDal_XI14280, TbgDal_XI14290.
* Trypanothione => Trypanothione disulfide. Trypanothione + ROOH <=> Trypanothione disulfide + H2O + ROH (R08362, EC 1.11.1.-). Catalysed by cytosolic tryparedoxin peroxidase, trypanosomatid typical 2-Cys peroxiredoxin: TbgDal_IX3050; mitochondrial tryparedoxin peroxidase, trypanosomatid typical 2-Cys peroxiredoxin: TbgDal_VIII1645.
* Trypanothione => Trypanothione disulfide. 2'-Deoxyribonucleoside diphosphate + Trypanothione disulfide + H2O <=> Ribonucleoside diphosphate + Trypanothione (R08364, EC 1.17.4.1). Catalysed by ribonucleoside-diphosphate reductase subunit M1: TbgDal_XI8940; ribonucleoside-diphosphate reductase subunit M2: TbgDal_XI14270, TbgDal_XI14280, TbgDal_XI14290.
* NADP+ => NADPH. Isocitrate + NADP+ <=> 2-Oxoglutarate + CO2 + NADPH + H+ (R00267, EC 1.1.1.42). Catalysed by isocitrate dehydrogenase: TbgDal_VIII3420, TbgDal_XI950.
* NADP+ => NADPH. 6-Phospho-D-gluconate + NADP+ <=> D-Ribulose 5-phosphate + CO2 + NADPH + H+ (R01528, EC 1.1.1.44). Catalysed by 6-phosphogluconate dehydrogenase: TbgDal_IX7350.
* NADP+ => NADPH. beta-D-Glucose 6-phosphate + NADP+ <=> D-Glucono-1,5-lactone 6-phosphate + NADPH + H+ (R02736, EC 1.1.1.363, 1.1.1.49). Catalysed by glucose-6-phosphate 1-dehydrogenase: TbgDal_X3100.
* L-Ornithine => Putrescine. L-Ornithine <=> Putrescine + CO2 (R00670, EC 4.1.1.17). Catalysed by ornithine decarboxylase: TbgDal_XI15320.
* Putrescine => Spermidine. S-Adenosylmethioninamine + Putrescine <=> 5'-Methylthioadenosine + Spermidine (R01920, EC 2.5.1.16). Catalysed by spermidine synthase: TbgDal_IX4260.
* Bis(glutathionyl)spermine disulfide => Bis(glutathionyl)spermine. Bis(glutathionyl)spermine + NADP+ <=> Bis(glutathionyl)spermine disulfide + NADPH + H+ (R08356, EC 1.8.1.12). Catalysed by trypanothione-disulfide reductase: TbgDal_X12680.
* Homotrypanothione disulfide => Homotrypanothione. Homotrypanothione + NADP+ <=> Homotrypanothione disulfide + NADPH + H+ (R08357, EC 1.8.1.12). Catalysed by trypanothione-disulfide reductase: TbgDal_X12680.
* Cadaverine => Aminopropylcadaverine. S-Adenosylmethioninamine + Cadaverine <=> 5'-Methylthioadenosine + Aminopropylcadaverine (R08359, EC 2.5.1.16). Catalysed by spermidine synthase: TbgDal_IX4260.

[Compounds on the reference map, across all species]
NADPH; NADP+; Acetyl-CoA; L-Glutamate; Glycine; Glutathione; Ascorbate; L-Ornithine; L-Cysteine; Glutathione disulfide; Putrescine; L-Amino acid; Spermidine; gamma-L-Glutamyl-L-cysteine; Spermine; RX; Cys-Gly; Cadaverine; 5-Oxoproline; Trypanothione; R-S-Glutathione; Trypanothione disulfide; Bis-gamma-glutamylcystine; (5-L-Glutamyl)-L-amino acid; Dehydroascorbate; S-Substituted L-cysteine; S-Substituted N-acetyl-L-cysteine; R-S-Cysteinylglycine; Glutathionylspermidine; Glutathionylspermine; Bis(glutathionyl)spermine; Bis(glutathionyl)spermine disulfide; Aminopropylcadaverine; Glutathionylaminopropylcadaverine; Homotrypanothione; Homotrypanothione disulfide; Tryparedoxin; Tryparedoxin disulfide

[Related pathways]
* Arginine biosynthesis; Alanine, aspartate and glutamate metabolism; Cysteine and methionine metabolism
